Purine catabolism in Campylobacter jejuni subsp jejuni 04197
Subsystem of AGORA2 Campylobacter jejuni subsp jejuni 04197, a genome-scale metabolic model of Campylobacter jejuni subsp jejuni 04197, version 2.01. It holds 11 reactions and 7 genes.

- 5-amino-1-(5-phospho-D-ribosyl)imidazole-4-carboxylate + H+ → 5-amino-1-(5-phospho-D-ribosyl)imidazole + CO2 in the cytosol. 5aizc decarboxylase (EC 4.1.1.21), encoded by (CJMHH4_RS04715 and unknown gene) or CJMHH4_RS04715.
- 5-Hydroxyisourate + H2O ⇌ 5-Hydroxy-2-oxo-4-ureido-2,5-dihydro-1H-imidazole-5-carboxylate + H+ in the cytosol. 5-Hydroxyisourate amidohydrolase, encoded by WP_002852008.1 or CJMHH4_RS08700 or WP_002864549.1.
- Adenosine + H2O → Adenine + D-ribose in the cytosol. adenosine hydrolase (EC 3.2.2.8), encoded by CJMHH4_RS01000.
- 2-deoxyadenosine + phosphate ⇌ 2-Deoxy-D-ribose 1-phosphate + Adenine in the cytosol. Purine-Nucleoside Phosphorylase (Deoxyadenosine) (EC 2.4.2.1), encoded by WP_002853142.1.
- Deoxyguanosine + phosphate ⇌ 2-Deoxy-D-ribose 1-phosphate + Guanine in the cytosol. Purine-Nucleoside Phosphorylase (Deoxyguanosine) (EC 2.4.2.1, 2.4.2.4), encoded by WP_002853142.1.
- Deoxyinosine + phosphate ⇌ 2-Deoxy-D-ribose 1-phosphate + Hypoxanthine in the cytosol. Purine-Nucleoside Phosphorylase (Deoxyinosine) (EC 2.4.2.1, 2.4.2.4), encoded by WP_002853142.1.
- Inosine + phosphate ⇌ Hypoxanthine + alpha-D-Ribose 1-phosphate in the cytosol. Purine-Nucleoside Phosphorylase (Inosine) (EC 2.4.2.1, 2.4.2.15), encoded by WP_002853142.1.
- Nebularine + phosphate ⇌ Purine + alpha-D-Ribose 1-phosphate in the cytosol. Purine nucleoside:orthophosphate ribosyltransferase, encoded by WP_002853142.1.
- Guanosine + phosphate ⇌ Guanine + alpha-D-Ribose 1-phosphate in the cytosol. Purine-Nucleoside Phosphorylase (Guanosine) (EC 2.4.2.1, 2.4.2.15), encoded by WP_002853142.1.
- 5-Ureido-4-imidazole carboxylate + H2O + 2 H+ ⇌ 4-Amino-5-imidazolecarboxylic acid + CO2 + Ammonium in the cytosol. 5-Ureido-4-imidazole carboxylate hydrolase, encoded by CJMHH4_RS04825.
- H2O + Ureidoglycine ⇌ Ammonium + (-)-Ureidoglycolate in the cytosol. Ureidoglycine aminohydrolase (EC 3.5.3.26), encoded by CJMHH4_RS04825.

Genes: CJMHH4_RS04715, WP_002852008.1, CJMHH4_RS08700, WP_002864549.1, CJMHH4_RS01000, WP_002853142.1, CJMHH4_RS04825